model_modified (SysBioChalmers/EnzymeConstrained_humanModels): Sphingolipid metabolism
Organism: Homo sapiens
90 reactions and 97 genes.

reaction | equation | compartment | EC | gene rule | PMID
HMR_0738 | H+ + palmitoyl-CoA + serine -> 3-dehydrosphinganine + CO2 + CoA | cytosol | 2.3.1.50 | SPTLC1 and SPTLC2 and SPTLC3 | 17023427, 9363775, 17331073, 11242114, 10722674, 12704216, 1317856
HMR_0741 | 3-dehydrosphinganine + H+ + NADPH -> NADP+ + sphinganine | cytosol | 1.1.1.102 | KDSR | 15328338, 1317856
HMR_0744 | ATP + sphinganine -> ADP + H+ + sphinganine-1-phosphate | cytosol | 2.7.1.91 | SPHK2 or DBP or SPHK1 | 10947957, 10751414, 10802064, 11410609, 2061324
HMR_0746 | H2O + sphinganine-1-phosphate -> Pi + sphinganine | cytosol | 3.1.3.4 | PLPP1 or LPIN2 or LPIN3 or LPIN1 or PLPP2 or PLPP3 | 12411432, 12815058, 7575445
Sphingosine N-Acyltransferase | acyl-CoA-LD-SM pool + sphinganine -> CoA + dihydroceramide pool + H+ | cytosol | 2.3.1.24 | CERS4 or CERS5 or CERS2 or CERS6 or CERS1 | 16793762, 16100120, 18165233, 1317856, 9655376
HMR_0715 | dihydroceramide pool + H+ + NADPH + O2 -> H2O + NADP+ + phytoceramide pool | cytosol | 1.14.-.- | DEGS1 | 15063729
HMR_0716 | H+ + H2O + phytoceramide pool -> fatty acid-LD-SM pool + phytosphingosine | cytosol | 3.5.1.23 | ACER3 or ASAH1 or ACER2 | 11356846
Ceramidase | dihydroceramide pool + H+ + H2O <-> fatty acid-LD-SM pool + sphinganine | cytosol | 3.5.1.23 | ACER3 or ASAH1 or ACER2 | 12133002, 4475632, 5810070
HMR_0754 | dihydroceramide pool + H+ + NADPH + O2 -> ceramide pool + 2 H2O + NADP+ | cytosol | 1.14.-.- | DEGS1 | 11937514, 9188692, 16137923, 9312549, 9677340, 8449895, 10880336, 10722759
HMR_0736 | ceramide pool + PC-LD pool -> 1,2-diacylglycerol-LD-TAG pool + SM pool | cytosol | 2.7.8.27 | SGMS2 or SGMS1 | 17449912, 14685263, 19233134, 4339164, 4817756, 17982138
Sphingomyelin Phosphodiesterase | H2O + SM pool -> ceramide pool + H+ + phosphocholine | cytosol | 3.1.4.12 | SMPD3 or SMPD2 or SMPD4 or SMPD1 | 10823942, 12885774, 37279
Sphingosine N-Acyltransferase | ceramide pool + CoA + H+ -> acyl-CoA-LD-SM pool + sphingosine | cytosol | 2.3.1.24 | CERS4 or CERS5 or CERS2 or CERS6 or CERS1 | 17713573, 1317856, 9655376
HMR_0773 | ATP + sphingosine -> ADP + H+ + sphingosine-1-phosphate | cytosol | 2.7.1.91 | SPHK2 or DBP or SPHK1 | 10947957, 10751414, 10802064, 11410609, 2061324
HMR_0775 | H2O + sphingosine-1-phosphate -> Pi + sphingosine | cytosol | 3.1.3.4 | PLPP1 or LPIN2 or LPIN3 or LPIN1 or PLPP2 or PLPP3 | 9705349
HMR_0779 | sphingosine-1-phosphate -> ethanolamine-phosphate + hexadecenal | cytosol | 4.1.2.27 | SGPL1 | 18558101, 11018465, 2061324, 5432798
HMR_0748 | ethanolamine-phosphate + hexadecanal -> sphinganine-1-phosphate | cytosol | 4.1.2.27 | SGPL1 | 8558101, 11018465, 2061324, 5432798
HMR_0781 | H+ + hexadecenal + NADPH -> hexadecanal + NADP+ | cytosol | 1.3.1.27 | - | -
HMR_0760 | ATP + ceramide pool -> ADP + ceramide-1P pool + H+ | cytosol | 2.7.1.138 | CERK | 11956206
Phosphatidate Phosphatase | ceramide-1P pool + H2O -> ceramide pool + Pi | cytosol | 3.1.3.4 | PLPP1 or LPIN2 or PLPPR2 or PLPPR3 or LPIN3 or LPIN1 or PLPP2 or PLPP5 or PLPP3 or PLPP4 | 8403799
Ceramide Glucosyltransferase | ceramide pool + UDP-glucose -> glucosylceramide pool + H+ + UDP | cytosol | 2.4.1.80 | UGCG | 10856719
HMR_0762 | glucosylceramide pool + H2O -> ceramide pool + glucose | cytosol | 3.2.1.45 | GBA2 or GBA1 | 12133002, 4475632, 5810070
Sphingomyelin Deacylase | H2O + SM pool -> sphingosylphosphorylcholine + R Total | cytosol | - | - | 12069827
HMR_8246 | H2O + sphingosylphosphorylcholine -> H+ + phosphocholine + sphingosine | cytosol | 3.1.4.12 | SMPD3 or SMPD2 or SMPD4 or SMPD1 | -
HMR_8219 | dihydroceramide pool + NADP+ -> ceramide pool + H+ + NADPH | cytosol | - | DEGS1 | -
HMR_8220 | dihydroceramide pool + FAD -> ceramide pool + FADH2 | cytosol | - | DEGS1 | -
Phosphatidate Phosphatase | H2O + sphingosine-1-phosphate -> Pi + sphingosine | extracellular | 3.1.3.4 | PLPP1 or PLPP2 or PLPP3 | 9705349
HMR_8148 | LacCer pool + UDP-galactose -> globotriaosylceramide + H+ + UDP | Golgi apparatus | 2.4.1.228 | A4GALT | -
HMR_8149 | globotriaosylceramide + UDP-N-acetyl-D-galactosamine -> globoside + H+ + UDP | Golgi apparatus | 2.4.1.79 | B3GALNT1 | -
HMR_8150 | globoside + UDP-galactose -> galactosylgloboside + H+ + UDP | Golgi apparatus | 2.4.1.- | B3GALT5 | -
HMR_8155 | CMP-N-acetylneuraminate + galactosylgloboside -> CMP + H+ + sialyl-galactosylgloboside | Golgi apparatus | 2.4.99.4 | ST3GAL1 or ST3GAL4 or ST3GAL2 | -
HMR_8198 | globoside + UDP-N-acetyl-D-galactosamine -> alpha-GalNAc-globoside + H+ + UDP | Golgi apparatus | 2.4.1.88 | GBGT1 | -
HMR_8165 | LacCer pool + UDP-N-acetyl-D-galactosamine -> GA2 + H+ + UDP | Golgi apparatus | 2.4.1.92 | B4GALNT1 | -
HMR_8166 | GA2 + UDP-galactose -> GA1 + H+ + UDP | Golgi apparatus | 2.4.1.62 | B3GALT4 | -
HMR_8167 | CMP-N-acetylneuraminate + GA1 -> CMP + GM1b + H+ | Golgi apparatus | 2.4.99.4 | ST3GAL1 or ST3GAL4 or ST3GAL2 | -
HMR_8168 | CMP-N-acetylneuraminate + GM1b -> CMP + GD1alpha + H+ | Golgi apparatus | 2.4.99.-, 2.4.99.7 | ST6GALNAC4 or ST6GALNAC6 | -
HMR_8180 | CMP-N-acetylneuraminate + GD3 -> CMP + GT3 + H+ | Golgi apparatus | 2.4.99.- | ST8SIA5 | -
HMR_8192 | GT3 + UDP-N-acetyl-D-galactosamine -> GT2 + H+ + UDP | Golgi apparatus | 2.4.1.92 | B4GALNT1 | -
HMR_8228 | acetyl-CoA + GT3 -> 9-O-acetylated-GT3 + CoA | Golgi apparatus | - | SLC33A1 | -
HMR_8184 | CMP-N-acetylneuraminate + LacCer pool -> CMP + GM3 + H+ | Golgi apparatus | 2.4.99.9 | ST3GAL5 | -
HMR_8190 | GM3 + UDP-N-acetyl-D-galactosamine -> GM2 + UDP | Golgi apparatus | 2.4.1.92 | B4GALNT1 | -
HMR_8185 | GM2 + UDP-galactose -> GM1 + UDP | Golgi apparatus | 2.4.1.62 | B3GALT4 | -
HMR_8188 | CMP-N-acetylneuraminate + GM1 -> CMP + GD1a | Golgi apparatus | 2.4.99.4 | ST3GAL1 or ST3GAL4 or ST3GAL2 | -
HMR_8175 | CMP-N-acetylneuraminate + GD1a -> CMP + GT1aalpha + H+ | Golgi apparatus | 2.4.99.- | ST6GALNAC6 | -
HMR_8191 | GD3 + UDP-N-acetyl-D-galactosamine -> GD2 + H+ + UDP | Golgi apparatus | 2.4.1.92 | B4GALNT1 | -
HMR_8186 | GD2 + UDP-galactose -> GD1b + H+ + UDP | Golgi apparatus | 2.4.1.62 | B3GALT4 | -
HMR_8189 | CMP-N-acetylneuraminate + GD1b -> CMP + GT1b + H+ | Golgi apparatus | 2.4.99.4 | ST3GAL1 or ST3GAL4 or ST3GAL2 | -
HMR_8178 | CMP-N-acetylneuraminate + GT1b -> CMP + GQ1balpha + H+ | Golgi apparatus | 2.4.99.- | ST6GALNAC6 | -
HMR_8206 | D-galactosyl-N-acylsphingosine + PAPS -> H+ + PAP + sulfatide galactocerebroside | Golgi apparatus | 2.8.2.11 | GAL3ST1 | -
HMR_8209 | H2O + sulfatide galactocerebroside -> D-galactosyl-N-acylsphingosine + H+ + sulfate | lysosome | - | ARSA | -
HMR_8210 | D-galactosyl-N-acylsphingosine + H2O -> ceramide pool + galactose | lysosome | 3.2.1.46 | GALC | -
HMR_8211 | ceramide pool + H+ + H2O -> fatty acid-LD-TG1 pool + sphingosine | lysosome | - | ASAH1 | -
N-Acylsphingosine Amidohydrolase | ceramide pool + H2O -> sphingosine + R Total | lysosome | 3.5.1.23 | ASAH1 | 8955159
HMR_8212 | digalactosylceramide + PAPS -> digalactosylceramidesulfate + H+ + PAP | Golgi apparatus | 2.8.2.11 | GAL3ST1 | -
HMR_8217 | digalactosylceramide + H2O -> D-galactosyl-N-acylsphingosine + galactose | lysosome | 3.2.1.22 | GLA | -
HMR_8224 | acetyl-CoA + GD3 -> 9-O-acetylated-GD3 + CoA | cytosol | - | SLC33A1 | -
HMR_8226 | acetyl-CoA + GD3 -> 9-O-acetylated-GD3 + CoA | Golgi apparatus | - | SLC33A1 | -
HMR_8227 | acetyl-CoA + GT3 -> 9-O-acetylated-GT3 + CoA | cytosol | - | SLC33A1 | -
HMR_8233 | H2O + sphinganine-1-phosphate -> Pi + sphinganine | endoplasmic reticulum | 3.1.3.- | SGPP1 | -
HMR_8235 | H2O + sphingosine-1-phosphate -> Pi + sphingosine | endoplasmic reticulum | 3.1.3.- | SGPP1 | -
HMR_8238 | H2O + sphingosine-1-phosphate -> ethanolamine-phosphate + H+ + palmitate | endoplasmic reticulum | 4.1.2.27 | SGPL1 | -
HMR_8248 | ceramide pool + UDP-glucose -> glucosylceramide pool + H+ + UDP | endoplasmic reticulum | 2.4.1.80 | UGCG | -
HMR 0765 | glucosylceramide pool + UDP-galactose -> H+ + LacCer pool + UDP | endoplasmic reticulum | 2.4.1.- | GLT8D1 or B4GALT7 or PIGV or PIGB or POMGNT1 or B4GALT1 or UGGT2 or GALNT7 or B4GALT2 or B4GALT6 or PIGZ or B4GALT4 or STT3A or UGGT1 or B4GALNT3 or PIGM or OGT or GBGT1 or B4GALT5 or B4GALT3 or B3GALNT2 or POGLUT1 or STT3B or MGAT5B or B3GNT2 or POFUT3 or QTGAL or B3GNT5 or B4GALNT4 or B3GLCT or POFUT4 or B3GNT9 | 10856719
Beta-1, 4 N-Acetylgalactosaminyltransferase | UDP-N-acetyl-D-galactosamine + Galactosyl Glucosyl Ceramide -> GA2 + H+ + UDP | Golgi apparatus | 2.4.1.92 | B4GALNT1 | 1601877, 8702839
Alkaline Ceramidase 1 (Acer1) Or Alkaline Ceramidase 3 (Acer3) | ceramide pool + H2O -> sphingosine + R Total | endoplasmic reticulum | - | ACER3 | -
Alkaline Ceramidase 2 (Acer2) Or Alkaline Ceramidase 3 (Acer3) | H2O + dihydroceramide pool -> R Total + sphinganine | Golgi apparatus | - | ACER3 or ACER2 | -
Beta-Galactosidase, Lysosomal | H2O + Ganglioside Gm1 -> galactose + N-Acetyl-Beta-D-Galactosaminyl-(1->4)-[Alpha-N-Acetylneuraminosyl-(2->3)]-Beta-D-Galactosyl-Beta-D-Glucosyl-(1<->1)-Ceramide Anion | lysosome | - | CTSA or GALNS or GLB1 or GM2A or PSAP or NEU1 | -
Hexosaminidase A, Lysosomal | H2O + N-Acetyl-Beta-D-Galactosaminyl-(1->4)-[Alpha-N-Acetylneuraminosyl-(2->3)]-Beta-D-Galactosyl-Beta-D-Glucosyl-(1<->1)-Ceramide Anion -> GM3 + N-acetylgalactosamine | lysosome | - | HEXB and GM2A and HEXA | -
Sialidase, Lysosomal (Neu1) | GM3 + H2O -> N-acetylneuraminate + Galactosyl Glucosyl Ceramide | lysosome | - | CTSA and GALNS and GLB1 and NEU1 | -
Beta-Galactosidase, Lysosomal | H2O + GA1 -> galactose + GA2 | lysosome | - | CTSA or GALNS or GLB1 or GM2A or PSAP or NEU1 | -
Hexosaminidase A;Lysosomal Or Hexosaminidase B;Lysosomal | H2O + GA2 -> N-acetylgalactosamine + Galactosyl Glucosyl Ceramide | lysosome | - | (HEXB and GM2A and HEXA) or (HEXB and GM2A) | -
Beta-Galactosidase, Lysosomal | H2O + GD1b -> galactose + GD2 | lysosome | - | GLB1 | -
Hexosaminidase A, Lysosomal | H2O + GD2 -> N-acetylgalactosamine + GD3 | lysosome | - | HEXB and HEXA | -
Alpha-Galactosidase, Lysosomal | globotriaosylceramide + H2O -> galactose + Galactosyl Glucosyl Ceramide | lysosome | - | GLA and PSAP | -
Sialidase, Plasma Membrane (Neu3) | H2O + GD1a -> N-acetylneuraminate + Ganglioside Gm1 | extracellular | - | NEU3 | -
Sialidase, Plasma Membrane (Neu3) | H2O + GD3 -> N-acetylneuraminate + GM3 | extracellular | - | NEU3 | -
Sialidase, Plasma Membrane (Neu3) | H2O + GM3 -> N-acetylneuraminate + Galactosyl Glucosyl Ceramide | extracellular | - | NEU3 | -
Beta-Galactosidase, Plasma Membrane | H2O + Galactosyl Glucosyl Ceramide -> galactose + glucosylceramide pool | extracellular | - | GLB1 | -
HMR_0766 | galactose + glucosylceramide pool -> H2O + LacCer pool | extracellular | 3.2.1.23 | GLB1L or GLB1 | 12133002, 4475632, 5810070
Beta-Glucosidase, Plasma Membrane (Gba2) | glucosylceramide pool + H2O -> glucose + ceramide pool | extracellular | - | GBA2 | -
Sphingomyelin Synthase 2 | PC-LD pool + ceramide pool -> 1,2-diacylglycerol-LD-TAG pool + SM pool | extracellular | - | SGMS2 | -
Sialidase, Plasma Membrane (Neu3) | GQ1b + H2O -> N-acetylneuraminate + GT1b | extracellular | - | NEU3 | -
Sialidase, Plasma Membrane (Neu3) | H2O + GT1b -> N-acetylneuraminate + GD1b | extracellular | - | NEU3 | -
Sialidase, Plasma Membrane (Neu3) | H2O + GD1b -> N-acetylneuraminate + Ganglioside Gm1 | extracellular | - | NEU3 | -
Sialidase, Plasma Membrane (Neu3) | H2O + GD2 -> N-acetylneuraminate + N-Acetyl-Beta-D-Galactosaminyl-(1->4)-[Alpha-N-Acetylneuraminosyl-(2->3)]-Beta-D-Galactosyl-Beta-D-Glucosyl-(1<->1)-Ceramide Anion | extracellular | - | NEU3 | -
Hexosaminidase A, Plasma Membrane | H2O + N-Acetyl-Beta-D-Galactosaminyl-(1->4)-[Alpha-N-Acetylneuraminosyl-(2->3)]-Beta-D-Galactosyl-Beta-D-Glucosyl-(1<->1)-Ceramide Anion -> N-acetylgalactosamine + GM3 | extracellular | - | HEXB and GM2A and HEXA | -
Sialidase, Plasma Membrane (Neu3) | H2O + GM1b -> N-acetylneuraminate + GA1 | extracellular | - | NEU3 | -
HMR_0735 | ceramide pool + PC-LD pool -> 1,2-diacylglycerol-LD-TAG pool + SM pool | Golgi apparatus | 2.7.8.27 | SGMS2 or SGMS1 | 17449912, 14976195, 14685263, 4339164, 4817756
HMR_8242 | H2O + SM pool -> ceramide pool + H+ + phosphocholine | Golgi apparatus | 3.1.4.12 | SMPD3 | -
Sphingomyelin Synthase | ceramide pool + PC-LD pool -> 1,2-diacylglycerol-LD-TAG pool + SM pool | nucleus | - | - | -
Neutral Sphingomyelinase | H2O + SM pool -> H+ + ceramide pool + phosphocholine | nucleus | - | SMPD3 | -